Cardiolipin Biosynthesis CL(a-13:0/i-22:0/a-21:0/i-19:0) (SMP0048562, PW049469)

Organism: Homo sapiens
Category: Disease

Description:
Cardiolipin (CL) is an important component of the inner mitochondrial membrane where it constitutes about 20% of the total lipid composition. It is essential for the optimal function of numerous enzymes that are involved in mitochondrial energy metabolism. (Wikipedia) Cardiolipin biosynthesis occurs mainly in the mitochondria, but there also exists an alternative synthesis route for CDP-diacylglycerol that takes place in the endoplasmic reticulum. This second route may supplement this pathway. All membrane-localized enzymes are coloured dark green in the image. First, dihydroxyacetone phosphate (or glycerone phosphate) from glycolysis is used by the cytosolic enzyme glycerol-3-phosphate dehydrogenase [NAD(+)] to synthesize sn-glycerol 3-phosphate. Second, the mitochondrial outer membrane enzyme glycerol-3-phosphate acyltransferase esterifies an acyl-group to the sn-1 position of sn-glycerol 3-phosphate to form 1-acyl-sn-glycerol 3-phosphate (lysophosphatidic acid or LPA). Third, the enzyme 1-acyl-sn-glycerol-3-phosphate acyltransferase converts LPA into phosphatidic acid (PA or 1,2-diacyl-sn-glycerol 3-phosphate) by esterifying an acyl-group to the sn-2 position of the glycerol backbone. PA is then transferred to the inner mitochondrial membrane to continue cardiolipin synthesis. Fourth, magnesium-dependent phosphatidate cytidylyltransferase catalyzes the conversion of PA into CDP-diacylglycerol. Fifth, CDP-diacylglycerol--glycerol-3-phosphate 3-phosphatidyltransferase synthesizes phosphatidylglycerophosphate (PGP). Sixth, phosphatidylglycerophosphatase and protein-tyrosine phosphatase dephosphorylates PGP to form phosphatidylglycerol (PG). Last, cardiolipin synthase catalyzes the synthesis of cardiolipin by transferring a phosphatidyl group from a second CDP-diacylglycerol to PG. It requires a divalent metal cation cofactor. Newly synthesized cardiolipins undergo remodeling, a process carried out by the enzyme tafazzin. A mutated tafazzin gene disrupts this post-synthetic remodeling and causes Barth syndrome (BTHS), an X-linked human disease (PMID: 16973164). BTHS patients seem to lack acyl specificity and consequently, many potential cardiolipin species can exist (PMID: 16226238).

Reactions and transport:
1. NADH + Dihydroxyacetone phosphate + Hydrogen Ion => NAD + Glycerol 3-phosphate; catalyst: Glycerol-3-phosphate dehydrogenase [NAD(+)], cytoplasmic (GPD1)
2. Anteisotridecanoyl-CoA + Glycerol 3-phosphate => Coenzyme A + LPA(a-13:0/0:0); catalyst: Glycerol-3-phosphate acyltransferase 1, mitochondrial (GPAM)
3. LPA(a-13:0/0:0) + Isodocosanoyl-CoA => Coenzyme A + PA(a-13:0/i-22:0); catalyst: 1-acyl-sn-glycerol-3-phosphate acyltransferase epsilon (AGPAT5)
4. Cytidine triphosphate + PA(a-13:0/i-22:0) => CDP-DG(a-13:0/i-22:0) + Pyrophosphate; catalyst: Phosphatidate cytidylyltransferase 2 (CDS2); EC 2.7.7.41
5. CDP-DG(a-13:0/i-22:0) + Glycerol 3-phosphate => PGP(a-13:0/i-22:0) + Cytidine monophosphate; catalyst: CDP-diacylglycerol--glycerol-3-phosphate 3-phosphatidyltransferase, mitochondrial (PGS1); EC 2.7.8.5
6. PGP(a-13:0/i-22:0) + Water => PG(a-13:0/i-22:0) + Phosphate; catalyst: Phosphatidylglycerophosphatase and protein-tyrosine phosphatase 1 (PTPMT1)
7. CDP-DG(a-21:0/i-19:0) + PG(a-13:0/i-22:0) => CL(a-13:0/i-22:0/a-21:0/i-19:0) + Cytidine monophosphate; catalyst: Cardiolipin synthase (CRLS1)

Linked pathways:
Glycolysis via Dihydroxyacetone phosphate

Proteins:
Phosphatidate cytidylyltransferase 2 (CDS2, O95674); Cardiolipin synthase (CRLS1, Q9UJA2); CDP-diacylglycerol--glycerol-3-phosphate 3-phosphatidyltransferase, mitochondrial (PGS1, Q32NB8); Glycerol-3-phosphate acyltransferase 1, mitochondrial (GPAM, Q9HCL2); Glycerol-3-phosphate dehydrogenase [NAD(+)], cytoplasmic (GPD1, P21695); Phosphatidylglycerophosphatase and protein-tyrosine phosphatase 1 (PTPMT1, Q8WUK0); 1-acyl-sn-glycerol-3-phosphate acyltransferase epsilon (AGPAT5, Q9NUQ2)

Metabolites:
Anteisotridecanoyl-CoA; CDP-DG(a-13:0/i-22:0); CDP-DG(a-21:0/i-19:0); CL(a-13:0/i-22:0/a-21:0/i-19:0); Coenzyme A; Cytidine monophosphate; Cytidine triphosphate; Dihydroxyacetone phosphate; Glycerol 3-phosphate; Hydrogen Ion; Isodocosanoyl-CoA; LPA(a-13:0/0:0); NAD; NADH; PA(a-13:0/i-22:0); PG(a-13:0/i-22:0); PGP(a-13:0/i-22:0); Phosphate; Pyrophosphate; Water

References:
PMID 16678169, PMID 21173190, PMID 22409430, PMID 18238778, PMID 16460752, PMID 24549054, PMID 7772607, PMID 14702039, PMID 17974005